One subsystem of 1_base (AuReMe/MeneVal), a genome-scale metabolic model of an organism or community that the file does not name: 5 reactions and 5 genes.

reaction | equation | compartment | EC | gene rule | PMID
Phosphoribosylamine--glycine ligase | glycine + 5-phospho-β-D-ribosylamine + ATP → H+ + ADP + phosphate + N1-(5-phospho-β-D-ribosyl)glycinamide | cytosol | - | c4963 | -
glycinamide ribonucleotide transformylase | N1-(5-phospho-β-D-ribosyl)glycinamide + formate + ATP → H+ + N2-formyl-N1-(5-phospho-β-D-ribosyl)glycinamide + ADP + phosphate | cytosol | - | predicted_EC042_2016_vs_AE014075.1;predicted_ECIAI1_1922_vs_AE014075.1;predicted_EcHS_A1941_vs_AE014075.1;predicted_UTI89_C2052_vs_AE014075.1;predicted_SF1859_vs_AE014075.1;predicted_LF82_1785_vs_AE014075.1 | -
Phosphoribosylformylglycinamidine synthase | ATP + L-glutamine + N2-formyl-N1-(5-phospho-β-D-ribosyl)glycinamide + H2O → H+ + L-glutamate + ADP + phosphate + 2-(formamido)-N1-(5-phospho-β-D-ribosyl)acetamidine | cytosol | - | c3080 | -
Phosphoribosylformylglycinamidine cyclo-ligase | 2-(formamido)-N1-(5-phospho-β-D-ribosyl)acetamidine + ATP → H+ + ADP + phosphate + 5-amino-1-(5-phospho-β-D-ribosyl)imidazole | cytosol | - | c3017 | -
Amidophosphoribosyltransferase | 5-phospho-β-D-ribosylamine + L-glutamate + diphosphate ⇌ 5-phospho-α-D-ribose 1-diphosphate + L-glutamine + H2O | cytosol | - | c2856 | -

Genes: c3017, c3080, predicted_EC042_2016_vs_AE014075.1;predicted_ECIAI1_1922_vs_AE014075.1;predicted_EcHS_A1941_vs_AE014075.1;predicted_UTI89_C2052_vs_AE014075.1;predicted_SF1859_vs_AE014075.1;predicted_LF82_1785_vs_AE014075.1, c4963, c2856

Subsystem: superpathway of 5-aminoimidazole ribonucleotide biosynthesis